P2_A4 (Mvgnu/glyclact), a genome-scale metabolic model of an organism or community that the file does not name: subsystems with one or two reactions
The model file names no subsystems; reactions are grouped by the subsystem or pathway that their identifiers have in BiGG, VMH, KEGG or MetaCyc, so a group may be only a fragment of its pathway.

- 2-Dehydro-D-gluconate + ATP + 2 H+ => 6-Phospho-2-dehydro-D-gluconate + ADP in the cytosol. Dehydrogluconokinase (EC 2.7.1.13), encoded by OOCKOHEF_03248.
- 6-Phospho-2-dehydro-D-gluconate + NADPH <=> 6-Phospho-D-gluconate + 2 H+ + NADP+ in the cytosol. Phosphogluconate 2 dehydrogenase (EC 1.1.1.43), no gene assigned.
Subsystem: Glycolysis

- CoA + 3-Oxoadipyl-CoA => Acetyl-CoA + Succinyl-CoA in the cytosol. 3-oxoadipyl-CoA thiolase (EC 2.3.1.16, 2.3.1.174), encoded by OOCKOHEF_01066 or OOCKOHEF_01929.
- 4-Carboxymuconolactone + H+ => 5-Oxo-4,5-dihydrofuran-2-acetate + CO2 in the cytosol. 4 carboxymuconolactone decarboxylase (EC 4.1.1.44), no gene assigned.
Subsystem: Benzoate degradation

- 4-Aminobutanal + H2O + NADP+ <=> 4-Aminobutanoate + 2 H+ + NADPH in the cytosol. 4-Aminobutyraldehyde:NAD+ oxidoreductase (EC 1.2.1.3), encoded by OOCKOHEF_02367.
Subsystem: Urea cycle and metabolism of amino groups

- Acetoacetyl-CoA + H+ + NADPH <=> (R)-3-Hydroxybutyryl-CoA + NADP+ in the cytosol. Acetoacetyl CoA reductase (EC 1.1.1.36), no gene assigned.
Subsystem: PHB byosynthesis

- 4-aminobenzoate-glutamate [extracellular space] + H+ [extracellular space] => 4-aminobenzoate-glutamate [cytosol] + H+ [cytosol]. ABG4t2, encoded by OOCKOHEF_02320.
- H+ [extracellular space] + D-Sorbitol [extracellular space] => H+ [cytosol] + D-Sorbitol [cytosol]. D sorbitol transport in via proton symport, encoded by OOCKOHEF_02541.
Subsystem: Secondary transporters

- H+ + Pyruvate + Thiamine diphosphate => CO2 + Hydroxy ethyl Thiamin diphosphate in the cytosol. Acetolactate synthase (EC 2.2.1.6), no gene assigned.
- Glyceraldehyde 3-phosphate + NAD+ + Phosphate => 3-Phospho-D-glyceroyl phosphate + NADH + H+ in the cytosol. Glyceraldehyde-3-phosphate dehydrogenase, encoded by OOCKOHEF_01944.
Subsystem: Energy Production and Conversion

- NAD+ + Palmitoyl-CoA (n-C16:0CoA) <=> H+ + Trans-Hexadec-2-enoyl-CoA + NADH in the cytosol. Acyl-CoA dehydrogenase (hexadecanoyl-CoA), encoded by OOCKOHEF_02646.
- Acetyl-CoA + 17 H+ + 6 Malonyl CoA + 12 NADPH => 6 CO2 + 7 CoA + 5 H2O + 12 NADP+ + Tetradecanoate (n-C14:0) in the cytosol. B-ketoacyl synthetase (n-C14:0) (EC 2.3.1.41), encoded by OOCKOHEF_00459 and OOCKOHEF_03321.
Subsystem: Lipids

- FMN C17H19N4O9P + H2O => Phosphate + Riboflavin C17H20N4O6 in the cytosol. Acid phosphatase (FMN) (EC 3.1.3.102, 3.1.3.2), encoded by OOCKOHEF_00384 or OOCKOHEF_01337 or OOCKOHEF_02798 or OOCKOHEF_03977.
Subsystem: Riboflavin metabolism

- ATP + H+ + Selenate => Adenylylselenate + Diphosphate in the cytosol. Selenate adenylyltransferase (EC 2.7.7.4), no gene assigned.
- Adenylylselenate + ATP => 3'-Phosphoadenylylselenate + ADP + H+ in the cytosol. Adenylyl-selenate kinase (EC 2.7.1.25), no gene assigned.
Subsystem: Selenoamino acid metabolism

- 2-Aminoethylphosphonate + Pyruvate => Phosphonoacetaldehyde + L-Alanine + H+ in the cytosol. 2 aminoethylphosphonate pyruvate transaminase (EC 2.6.1.37), no gene assigned.
Subsystem: aminophosphonate metabolism

- 5-amino-1-(5-phospho-D-ribosyl)imidazole + H2O => 4-Amino-5-hydroxymethyl-2-methylpyrimidine + Glycolaldehyde + 0.5 O2 + Phosphate in the cytosol. 4 amino 5 hydroxymethyl 2 methylpyrimidine synthetase, encoded by OOCKOHEF_00306.
Subsystem: Coenzymes and prosthetic groups

- 5-amino-1-(5-phospho-D-ribosyl)imidazole + CO2 <=> 5-amino-1-(5-phospho-D-ribosyl)imidazole-4-carboxylate + H+ in the cytosol. Phosphoribosylaminoimidazole carboxylase (EC 4.1.1.21), encoded by OOCKOHEF_00435.
Subsystem: IMP Biosynthesis

- H+ + NADH + Propanal <=> NAD+ + 1-Propanol in the cytosol. Alcohol dehydrogenase Propanal (EC 1.1.1.1, 1.1.1.2, 1.1.1.202, 1.1.1.21, 1.1.1.51), encoded by OOCKOHEF_03789.
Subsystem: 1 2 Propanediol Catabolism

- Acetamide + H2O => Acetate + Ammonium in the cytosol. Amidase (EC 3.5.1.4), encoded by OOCKOHEF_02645.
- Choline + NAD+ => Betaine aldehyde + H+ + NADH in the cytosol. Choline dehydrogenase (EC 1.1.1.1), encoded by OOCKOHEF_00016 or OOCKOHEF_03789.
Subsystem: Other Amino Acid Metabolism

- 3-Ureidoisobutyrate + H2O + 2 H+ => L-3-Amino-isobutanoate + CO2 + Ammonium in the cytosol. Beta ureidopropionase, encoded by OOCKOHEF_02070.
Subsystem: Alternate Carbon and Nitrogen source, Nucleotide Metabolism

- N-Carbamoyl-beta-alanine + H2O + 2 H+ => Beta-Alanine + CO2 + Ammonium in the cytosol. Beta-ureidopropionase (EC 3.5.1.6), encoded by OOCKOHEF_02997.
- CTP + H2O + H+ => Ammonium + UTP in the cytosol. DCTP deaminase (EC 3.5.4.13), no gene assigned.
Subsystem: Pyrimidine metabolism

- Benzyl alcohol + NAD+ <=> Benzaldehyde + H+ + NADH in the cytosol. Benzyl alcohol dehydrogenase (EC 1.1.1.1, 1.1.1.21, 1.1.1.90), no gene assigned.
- 4-Hydroxy-benzyl alcohol [periplasm] + Menaquinone 8 [cytosol] => 4-Hydroxybenzaldehyde [periplasm] + Menaquinol 8 [cytosol]. P-cresol methylhydroxylase / 4-hydroxybenzyl alcohol dehydrogenase(membrane bound, enzyme), no gene assigned.
Subsystem: Aromatic Compound degradation

- 2 Hydrogen peroxide => 2 H2O + O2 in the cytosol. Catalase (EC 1.11.1.21, 1.11.1.6), encoded by OOCKOHEF_01663 or OOCKOHEF_03745.
- 2 H+ + 2 Superoxide anion => Hydrogen peroxide + O2 in the cytosol. Superoxide dismutase (EC 1.15.1.1), encoded by OOCKOHEF_01762 or OOCKOHEF_03778.
Subsystem: ROS Detoxification

- H2O [cytosol] + 4 UDPglucose [cytosol] => Cellulose (n=4 repeating units) [periplasm] + 4 H+ [cytosol] + 4 UDP [cytosol]. Cellulose synthase  UDP forming, encoded by OOCKOHEF_03283 and OOCKOHEF_03284 and OOCKOHEF_03286.
- Cellulose (n=4 repeating units) + H2O => 2 Cellobiose in the periplasm. Endo 1 4 D glucanase cellolose, encoded by OOCKOHEF_03285.
Subsystem: Cell Envelope Biosynthesis, Cellulose Metabolism

- Cellobiose + Phosphate <=> D-Glucose 1-phosphate + D-Glucose in the cytosol. Cellobiose phosphorylase (EC 2.4.1.20), encoded by OOCKOHEF_03015.
Subsystem: Cellulose Metabolism

- Carboxymycobactin T (R=8 carbon, final carbon is carboxyl group) [cytosol] + Iron (Fe3+) [extracellular space] => Iron(III) chelated carboxymycobactin T (R=8 carbon, final carbon is carboxyl group) [cytosol]. CMCBTFL, encoded by OOCKOHEF_02855.
- Iron(III) chelated carboxymycobactin T (R=8 carbon, final carbon is carboxyl group) => Carboxymycobactin T (R=8 carbon, final carbon is carboxyl group) + Iron (Fe3+) + H+ in the cytosol. CMCBTFU, encoded by OOCKOHEF_02855.
Subsystem: Redox Metabolism

- Hydrogen cyanide + Thiosulfate => H+ + Sulfite + Thiocyanate in the cytosol. Cyanide sulfurtransferase (EC 2.8.1.1), encoded by OOCKOHEF_01515 or OOCKOHEF_03187 or OOCKOHEF_03385 or OOCKOHEF_03524.
Subsystem: Sulfite metabolism

- 2 H+ [cytosol] + Menaquinol 7 [cytosol] + 0.5 O2 [cytosol] => H2O [cytosol] + 2 H+ [extracellular space] + Menaquinone 7 [cytosol]. Menaquinol oxidase  71 protons, encoded by OOCKOHEF_03878.
- FMN C17H19N4O9P + H+ + NADPH => Flavin mononucleotide reduced C17H21N4O9P + NADP+ in the cytosol. FMN reductase  NADPH dependent, encoded by OOCKOHEF_01345.
Subsystem: Membrane bioenergetics

- FAD + H2O + D-Methionine => 2-keto-4-methylthiobutyrate + FADH2 + Ammonium in the cytosol. D Amino acid dehydrogenase  D met, no gene assigned.
Subsystem: Alternate Carbon and Nitrogen source, D Amino acids Metabolism

- L-2,4-Diaminobutanoate + 2-Oxoglutarate + H+ <=> L-Aspartate 4-semialdehyde + L-Glutamate in the cytosol. DABA aminotransferase, no gene assigned.
Subsystem: Alternate Carbon and Nitrogen source, Ectoine Metabolism

- 4-aminobenzoate-glutamate + H2O + H+ <=> 4-Aminobenzoate + D-Glutamate in the cytosol. DACL, no gene assigned.
- Folate + 2 H+ + 2 NADH => 2 NAD+ + 5,6,7,8-Tetrahydrofolate in the cytosol. 5,6,7,8-Tetrahydrofolate:NAD+ oxidoreductase (EC 1.5.1.3), no gene assigned.
Subsystem: Folate biosynthesis

- 7,8-Dihydrofolate + H+ + NADH => NAD+ + 5,6,7,8-Tetrahydrofolate in the cytosol. Dihydrofolate reductase (NAD+) (EC 1.5.1.3), no gene assigned.
Subsystem: One carbon pool by folate

- 1,2-Dihydroxy-1,2-dihydrophenylacetyl-CoA + CoA + 2 H2O => (3S)-3-Hydroxyadipyl-CoA + Acetyl-CoA + Hydrogen + H+ in the cytosol. 1,2-Dihydroxy-1,2-dihydrophenylacetyl-CoA Hydratase/Isomerase/Ketothiolase complex, encoded by OOCKOHEF_01919 and OOCKOHEF_01926 and OOCKOHEF_01929.
- (3S)-3-Hydroxyadipyl-CoA => Hydrogen + 3-Oxoadipyl-CoA in the cytosol. 3-hydroxyadipyl-CoA dehydrogenase, encoded by OOCKOHEF_01925.
Subsystem: Phenylacetyl-CoA pathway

- 2,3-diketo-5-methylthio-1-phosphopentane + H2O => 1,2-Dihydroxy-5-(methylthio)pent-1-en-3-one + Phosphate in the cytosol. Enolase-phosphatase E1 (EC 3.1.3.77), encoded by OOCKOHEF_02967.
Subsystem: Methionine Salvage

- ATP + CoA + Octanoate (n-C8:0) => AMP + Octanoyl-CoA (n-C8:0CoA) + Diphosphate in the cytosol. Fatty-acid--CoA ligase (octanoate) (EC 6.2.1.3), no gene assigned.
Subsystem: Fatty acid activation

- Formate + NAD+ => CO2 + NADH in the cytosol. Formate dehydrogenase (EC 1.2.1.2), encoded by OOCKOHEF_00082 or OOCKOHEF_01707 or OOCKOHEF_03799 or OOCKOHEF_03805.
Subsystem: Methane metabolism

- Ethanesulfonate + Flavin mononucleotide reduced C17H21N4O9P + O2 => Acetaldehyde + FMN C17H19N4O9P + H2O + H+ + Sulfite in the cytosol. FMN dependent monooxygenase  ethanesulfonate, no gene assigned.
- 3 H2O + Hydrogen sulfide + 3 NADP+ <=> 5 H+ + 3 NADPH + Sulfite in the cytosol. Sulfite reductase  NADPH2 (EC 1.8.1.2), encoded by OOCKOHEF_03045.
Subsystem: Phosphate and sulfur

- Fumarate + Menaquinol 6 => Menaquinone 6 + Succinate in the cytosol. FRD5 (EC 1.3.99.1), no gene assigned.
Subsystem: TCA cycle

- Adenosyl cobinamide + GTP <=> Adenosyl cobinamide phosphate + GDP + H+ in the cytosol. GDOCBIK, no gene assigned.
Subsystem: Vitamin B12 and protoheme metabolism

- D-Glucarate [extracellular space] + H+ [extracellular space] => D-Glucarate [cytosol] + H+ [cytosol]. D-glucarate transport via proton symport, reversible, encoded by OOCKOHEF_02796.
Subsystem: Putative Transporters

- D-Glucuronate + H2O + NAD+ <=> D-Glucarate + 2 H+ + NADH in the cytosol. Glucoronate dehydrogenase, no gene assigned.
Subsystem: Alternate Carbon, Ascorbate and Aldarate Metabolism

- (R)-S-Lactoylglutathione <=> Reduced glutathione + Methylglyoxal in the cytosol. Glyoxalase I; Ni-dependent (EC 4.4.1.5), encoded by OOCKOHEF_02678.
Subsystem: Calvin cycle/Pentose phosphate pathway

- 2 Reduced glutathione + Hydrogen peroxide => Oxidized glutathione + 2 H2O in the cytosol. Glutathione peridoxase (EC 1.11.1.9), encoded by OOCKOHEF_01686 or OOCKOHEF_01886.
Subsystem: Glutathione metabolism

- 2 H+ + Hydroxylamine + NADH <=> H2O + NAD+ + Ammonium in the cytosol. Hydroxylamine reductase (EC 1.7.1.10, 1.7.99.1), encoded by OOCKOHEF_01370.
Subsystem: Nitrite metabolism

- Bicarbonate [extracellular space] <=> Bicarbonate [cytosol]. HCO3t, no gene assigned.
Subsystem: Diffusion

- 2-Hydroxyhepta-2-4-dienedioate <=> 2-Oxohept-3-ene-1,7-dioate in the cytosol. 2-hydroxyhepta-2,4-diene-1,7-dioate isomerase, encoded by OOCKOHEF_00986.
- 2-Oxohept-3-ene-1,7-dioate + H2O => 2,4-Dihydroxyhept-2-enedioate in the cytosol. 2-oxo-hept-3-ene-1,7-dioate hydratase (EC 4.2.1.-), no gene assigned.
Subsystem: Tyrosine metabolism

- 4-Hydroxy-2-oxohexanoic acid => Propanal + Pyruvate in the cytosol. 4-hydroxy-2-oxopentanoate aldolase(p-xylene) (EC 4.1.2.n4, 4.1.3.39, 4.1.3.43), no gene assigned.
Subsystem: Aromatic Compounds Degradation, Toluene Pathway

- Hydrogen [cytosol] + 2 H+ [cytosol] + Menaquinone 8 [cytosol] => 2 H+ [extracellular space] + Menaquinol 8 [cytosol]. Hydrogenase (menaquinone8: 2 protons), encoded by OOCKOHEF_01175.
Subsystem: Energy Metabolism

- H2O + Diphosphate => 2 Phosphate + H+ in the cytosol. Inorganic diphosphatase, encoded by OOCKOHEF_02042.
Subsystem: Inorganic polyphosphates metabolism

- (S)-2-Aceto-2-hydroxybutanoate => (R)-3-Hydroxy-3-methyl-2-oxopentanoate in the cytosol. Ketol-acid reductoisomerase, no gene assigned.
- (R)-3-Hydroxy-3-methyl-2-oxopentanoate + H+ + NADPH => (R)-2,3-Dihydroxy-3-methylpentanoate + NADP+ in the cytosol. Ketol-acid reductoisomerase, (R)-2,3-Dihydroxy-3-methylpentanoate forming, no gene assigned.
Subsystem: Amino acid metabolism: Valine, Leucine and Isoleucine biosynthesis

- Acetyl-CoA + 20 H+ + 7 Malonyl CoA + 14 NADPH => 7 CO2 + 8 CoA + 6 H2O + Hexadecanoate (n-C16:0) + 14 NADP+ in the cytosol. B-ketoacyl synthetase (palmitate, n-C16:0) (EC 2.3.1.41, 2.3.1.85), encoded by OOCKOHEF_00459 and OOCKOHEF_03321.
Subsystem: Fatty acid elongation

- 2-Oxoglutarate + L-Lysine <=> L 2 Aminoadipate 6 semialdehyde + L-Glutamate in the cytosol. R00457, no gene assigned.
Subsystem: L-alpha-aminoadipic acid (L-AAA) biosynthesis

- D-Lactate + Menaquinone 6 => Menaquinol 6 + Pyruvate in the cytosol. LDH D1, encoded by OOCKOHEF_01704.
Subsystem: Respiratory chain

- D-Mannose <=> D-Glucose in the cytosol. Manose epimerase, no gene assigned.
Subsystem: Alternate Carbon

- 3-Methylbut-2-enoyl-CoA + ATP + Bicarbonate => 3-Methylglutaconyl-CoA + ADP + Phosphate + H+ in the cytosol. MCTC_1, encoded by OOCKOHEF_03888.
- 3-Methylglutaconyl-CoA + H2O <=> Hydroxymethylglutaryl CoA in the cytosol. Methylglutaconyl-CoA hydratase (EC 4.2.1.18), no gene assigned.
Subsystem: Valine, leucine and isoleucine degradation

- D-Glucose 6-phosphate => 1D-myo-Inositol 1-phosphate in the cytosol. Myo Inositol 1 phosphate synthase (EC 5.5.1.4), no gene assigned.
Subsystem: Inositol phosphate metabolism

- CoA + Malonate semialdehyde + NAD+ => Acetyl-CoA + CO2 + NADH in the cytosol. Methylmalonate-semialdehyde dehydrogenase (malonic semialdehyde) (EC 1.2.1.18, 1.2.1.27), no gene assigned.
Subsystem: Inositol Metabolism

- CoA + (S)-Methylmalonate semialdehyde + NAD+ => CO2 + NADH + Propanoyl-CoA in the cytosol. (S)-Methylmalonate semialdehyde:NAD+ oxidoreductase (CoA-propanoylating) (EC 1.2.1.27), no gene assigned.
- FAD + Propanoyl-CoA <=> FADH2 + Propenoyl-CoA in the cytosol. PPNDH2, no gene assigned.
Subsystem: Propanoate metabolism

- H2O + NAD+ <=> AMP + NMN + 2 H+ in the cytosol. NAD diphosphatase, peroxisomal, encoded by OOCKOHEF_03155.
Subsystem: Lipid Metabolism

- H+ + Ammonia <=> Ammonium in the cytosol. Ammomnium proton dissociation, spontaneous (no gene).
Subsystem: Other

- ATP + H2O => ADP + H+ + Phosphate in the cytosol. Nucleoside-triphosphatase (ATP) (EC 3.6.1.15, 3.6.1.3, 3.6.1.5, 3.6.1.8, 3.6.3.1, 3.6.3.10, 3.6.3.11, 3.6.3.12, 3.6.3.14, 3.6.3.15, 3.6.3.16, 3.6.3.17, 3.6.3.18, 3.6.3.19, 3.6.3.2, 3.6.3.20, 3.6.3.21, 3.6.3.22, 3.6.3.23, 3.6.3.24, 3.6.3.25, 3.6.3.26, 3.6.3.27, 3.6.3.28, 3.6.3.29, 3.6.3.3, 3.6.3.30, 3.6.3.31, 3.6.3.32, 3.6.3.33, 3.6.3.34, 3.6.3.35, 3.6.3.36, 3.6.3.37, 3.6.3.38, 3.6.3.39, 3.6.3.4, 3.6.3.40, 3.6.3.41, 3.6.3.42, 3.6.3.43, 3.6.3.44, 3.6.3.46, 3.6.3.47, 3.6.3.48, 3.6.3.49, 3.6.3.5, 3.6.3.50, 3.6.3.51, 3.6.3.52, 3.6.3.53, 3.6.3.54, 3.6.3.6, 3.6.3.7, 3.6.3.8, 3.6.3.9, 3.6.4.1, 3.6.4.10, 3.6.4.11, 3.6.4.12, 3.6.4.13, 3.6.4.2, 3.6.4.3, 3.6.4.4, 3.6.4.5, 3.6.4.6, 3.6.4.7, 3.6.4.8, 3.6.4.9), encoded by OOCKOHEF_02455 or OOCKOHEF_03518 or OOCKOHEF_04164.
- ATP + H2O => ADP + H+ + Phosphate in the cytosol. ATP maintenance requirement (EC 3.6.1.15, 3.6.1.3, 3.6.1.5), no gene assigned.
Subsystem: Biomass and maintenance functions

- 2 Oxoadipate + CoA + NAD+ => CO2 + Glutaryl-CoA mitochondria + NADH in the cytosol. ODH2E, no gene assigned.
- 2-Oxoglutarate + L-Tryptophan <=> L-Glutamate + Indolepyruvate in the cytosol. Tryptophan transaminase (EC 2.6.1.27), encoded by OOCKOHEF_02009 or OOCKOHEF_03643.
Subsystem: Tryptophan metabolism

- H2O + O2 + Phenethylamine => Hydrogen peroxide + Ammonium + Phenylacetaldehyde in the cytosol. Phenethylamine oxidase (EC 1.4.3.21, 1.4.3.22, 1.4.3.4, 1.4.3.6), no gene assigned.
- Hydrogen + O2 + Phenylacetyl-CoA => 1,2-Dihydroxy-1,2-dihydrophenylacetyl-CoA in the cytosol. Phenylacetyl-CoA oxygenase/reductase, encoded by OOCKOHEF_01920 and OOCKOHEF_01921 and OOCKOHEF_01922 and OOCKOHEF_01923 and OOCKOHEF_01924.
Subsystem: Phenylalanine metabolism

- O2 + L-Phenylalanine + Tetrahydromonapterin => Dihydromonapterin + H2O + L-Tyrosine in the cytosol. L Phenylalanine tetrahydrobiopterinoxygen oxidoreductase  Tetrahydromonapterin, no gene assigned.
Subsystem: Aromatic Compounds Degradation, Homogentisate pathway

- ATP + Glycine + 5-Phospho-beta-D-ribosylamine <=> ADP + N1-(5-Phospho-D-ribosyl)glycinamide + H+ + Phosphate in the cytosol. Phosphoribosylamine---glycine ligase (EC 6.3.4.13), no gene assigned.
Subsystem: Purine metabolism (De novo)

- H+ + Phenylpyruvate => CO2 + Phenylacetaldehyde in the cytosol. Phenylpyruvate decarboxylase (EC 4.1.1.-, 4.1.1.43), encoded by OOCKOHEF_00061.
Subsystem: Aromatic Compounds Degradation, Phenylacetyl CoA Catabolom

- Alpha-D-Ribose 5-phosphate + Uracil => H2O + Pseudouridine 5 phosphate in the cytosol. Pseudouridylate synthase, encoded by OOCKOHEF_03926.
Subsystem: Translation

- 2 H+ + 2 Superoxide anion => Hydrogen peroxide + O2 in the periplasm. Superoxide dismutase (EC 1.15.1.1), encoded by OOCKOHEF_01772.
Subsystem: superoxide radicals degradation

- H+ + NADPH + Succinyl-CoA <=> CoA + NADP+ + Succinic semialdehyde in the cytosol. Succinyl-coA reductase (NADPH) (EC 1.2.1.76), encoded by OOCKOHEF_00667.
Subsystem: Oxidoreduction of electron transfer metabolites

- H2O + Thiamin => 4-Amino-5-hydroxymethyl-2-methylpyrimidine + 4-Methyl-5-(2-hydroxyethyl)-thiazole + H+ in the cytosol. Thiaminase (EC 3.5.99.2), no gene assigned.
Subsystem: Thiamine metabolism

- H2O + 2 H+ + Urea => CO2 + 2 Ammonium in the cytosol. Urease (EC 3.5.1.5), encoded by (OOCKOHEF_00870 and OOCKOHEF_00872 and OOCKOHEF_00873) or (OOCKOHEF_00867 and OOCKOHEF_00868 and OOCKOHEF_00869 and OOCKOHEF_00874).
Subsystem: UREA CYCLE

- 2 H2O + O2 + Urate => Allantoin + CO2 + Hydrogen peroxide in the cytosol. Uricase (EC 1.7.3.3), no gene assigned.
Subsystem: Nucleotides and nucleic acids